# RNA degradation - Borreliella afzelii K78
KEGG pathway bafe03018
Organism: Borreliella afzelii K78 (Prokaryotes > Bacteria > Spirochaetota > Borreliella)
Derived from the reference map by orthology, which does not show that the pathway is active here.
Class: Genetic Information Processing > Folding, sorting and degradation

The correct processing, quality control and turnover of cellular RNA molecules are critical to many aspects in the expression of genetic information. In eukaryotes, two major pathways of mRNA decay exist and both pathways are initiated by poly(A) shortening of the mRNA. In the 5' to 3' pathway, this is followed by decapping which then permits the 5' to 3' exonucleolytic degradation of transcripts. In the 3' to 5' pathway, the exosome, a large multisubunit complex, plays a key role. The exosome exists in archaeal cells, too. In bacteria, endoribonuclease E, a key enzyme involved in RNA decay and processing, organizes a protein complex called degradosome. RNase E or R interacts with the phosphate-dependent exoribonuclease polynucleotide phosphorylase, DEAD-box helicases, and additional factors in the RNA-degrading complex.

Genes
* eno (BAFK78_330): phosphopyruvate hydratase [K01689; EC 4.2.1.11]
* pnpA (BAFK78_819): polynucleotide phosphorylase/polyadenylase [K00962; EC 2.7.7.8]
* rho (BAFK78_227): transcription termination factor Rho [K03628]
* BAFK78_505: hypothetical protein [K18682; EC 3.1.-.-]
* pfk6 (BAFK78_738): 6-phosphofructokinase 6 [K00850; EC 2.7.1.11]
* dnaK (BAFK78_518): chaperone protein DnaK [K04043]
* BAFK78_260: heat shock protein 70 [K04043]
* groL (BAFK78_658): chaperonin GroL [K04077; EC 5.6.1.7]
